Cardiolipin Biosynthesis CL(18:0/18:2(9Z,12Z)/18:2(9Z,12Z)/18:1(9Z)) (SMP0078422, PW079438)

Organism: Bos taurus
Category: Metabolite Pathway / Metabolic
Propagated by homology from SMP0028224

Summary
Cardiolipin (CL) is an important component of the inner mitochondrial membrane where it constitutes about 20% of the total lipid composition. It is essential for the optimal function of numerous enzymes that are involved in mitochondrial energy metabolism. (Wikipedia) Cardiolipin biosynthesis occurs mainly in the mitochondria, but there also exists an alternative synthesis route for CDP-diacylglycerol that takes place in the endoplasmic reticulum. This second route may supplement this pathway. All membrane-localized enzymes are coloured dark green in the image. First, dihydroxyacetone phosphate (or glycerone phosphate) from glycolysis is used by the cytosolic enzyme glycerol-3-phosphate dehydrogenase [NAD(+)] to synthesize sn-glycerol 3-phosphate. Second, the mitochondrial outer membrane enzyme glycerol-3-phosphate acyltransferase esterifies an acyl-group to the sn-1 position of sn-glycerol 3-phosphate to form 1-acyl-sn-glycerol 3-phosphate (lysophosphatidic acid or LPA). Third, the enzyme 1-acyl-sn-glycerol-3-phosphate acyltransferase converts LPA into phosphatidic acid (PA or 1,2-diacyl-sn-glycerol 3-phosphate) by esterifying an acyl-group to the sn-2 position of the glycerol backbone. PA is then transferred to the inner mitochondrial membrane to continue cardiolipin synthesis. Fourth, magnesium-dependent phosphatidate cytidylyltransferase catalyzes the conversion of PA into CDP-diacylglycerol. Fifth, CDP-diacylglycerol--glycerol-3-phosphate 3-phosphatidyltransferase synthesizes phosphatidylglycerophosphate (PGP). Sixth, phosphatidylglycerophosphatase and protein-tyrosine phosphatase dephosphorylates PGP to form phosphatidylglycerol (PG). Last, cardiolipin synthase catalyzes the synthesis of cardiolipin by transferring a phosphatidyl group from a second CDP-diacylglycerol to PG. It requires a divalent metal cation cofactor.

Steps
1. NADH + Dihydroxyacetone phosphate + Hydrogen Ion => NAD + Glycerol 3-phosphate; catalysed by Glycerol-3-phosphate dehydrogenase [NAD(+)], cytoplasmic (GPD1)
2. Stearoyl-CoA + Glycerol 3-phosphate => Coenzyme A + LPA(18:0/0:0); catalysed by Dihydroxyacetone phosphate acyltransferase (GNPAT)
3. Linoleoyl-CoA + LPA(18:0/0:0) => Coenzyme A + PA(18:0/18:2(9Z,12Z)); catalysed by 1-acyl-sn-glycerol-3-phosphate acyltransferase delta (AGPAT4)
4. Transport: PA(18:0/18:2(9Z,12Z)) [Mitochondrial Outer Membrane] => PA(18:0/18:2(9Z,12Z)) [Mitochondrial Inner Membrane]
5. Cytidine triphosphate + PA(18:0/18:2(9Z,12Z)) => CDP-DG(18:0/18:2(9Z,12Z)) + Pyrophosphate; catalysed by Phosphatidate cytidylyltransferase 2 (CDS2); EC 2.7.7.41
6. CDP-DG(18:0/18:2(9Z,12Z)) + Glycerol 3-phosphate => Cytidine monophosphate + PGP(18:0/18:2(9Z,12Z)); catalysed by CDP-diacylglycerol--glycerol-3-phosphate 3-phosphatidyltransferase, mitochondrial (PGS1); EC 2.7.8.5
7. Water + PGP(18:0/18:2(9Z,12Z)) => PG(18:0/18:2(9Z,12Z)) + Phosphate; catalysed by Protein tyrosine phosphatase, mitochondrial 1 (PTPMT1)
8. CDP-DG(18:2(9Z,12Z)/18:1(9Z)) + PG(18:0/18:2(9Z,12Z)) => CL(18:0/18:2(9Z,12Z)/18:2(9Z,12Z)/18:1(9Z)) + Cytidine monophosphate; catalysed by CRLS1 protein (CRLS1)

Linked pathways
Glycolysis via Dihydroxyacetone phosphate

Proteins
Glycerol-3-phosphate dehydrogenase [NAD(+)], cytoplasmic (GPD1, Q5EA88); Phosphatidate cytidylyltransferase 2 (CDS2, A0JNC1); Dihydroxyacetone phosphate acyltransferase (GNPAT, A4IF87); CDP-diacylglycerol--glycerol-3-phosphate 3-phosphatidyltransferase, mitochondrial (PGS1, Q2KJ28); CRLS1 protein (CRLS1, A5PJS7); Protein tyrosine phosphatase, mitochondrial 1 (PTPMT1, Q2NKZ7); 1-acyl-sn-glycerol-3-phosphate acyltransferase delta (AGPAT4, Q5E9R2)

Metabolites
CDP-DG(18:0/18:2(9Z,12Z)); CDP-DG(18:2(9Z,12Z)/18:1(9Z)); CL(18:0/18:2(9Z,12Z)/18:2(9Z,12Z)/18:1(9Z)); Coenzyme A; Cytidine monophosphate; Cytidine triphosphate; Dihydroxyacetone phosphate; Glycerol 3-phosphate; Hydrogen Ion; LPA(18:0/0:0); Linoleoyl-CoA; NAD; NADH; PA(18:0/18:2(9Z,12Z)); PG(18:0/18:2(9Z,12Z)); PGP(18:0/18:2(9Z,12Z)); Phosphate; Pyrophosphate; Stearoyl-CoA; Water

References
PMID 22409430, PMID 16305752, PMID 19393038